oleate biosynthesis IV (anaerobic) in Klebsiella oxytoca
Subsystem of Klebsiella_oxytoca_Metacyc (JunGeng/Microbiota-D3), a genome-scale metabolic model of Klebsiella oxytoca. It holds 7 reactions and 3 genes.

1. (9Z)-3-oxo-octadec-9-enoyl-[acp] synthase, EC 2.3.1.179, 2.3.1.41
   7Z-hexadec-7-enoyl-ACPs + Malonyl-acyl-carrierprotein- + H+ → 9Z-3-oxo-octadec-9-enoyl-ACPs + Acyl carrier protein + CO2  (system)
   Genes: WP_032750010.1
   Evidence: PMID 11566998

2. (9Z)-3-oxo-octadec-9-enoyl-[acp] reductase, EC 1.1.1.100
   9Z-3-oxo-octadec-9-enoyl-ACPs + NADPH + H+ → 3R-9Z-3-hydroxy-octadec-9-enoyl-ACPs + NADP+  (system)
   Genes: WP_042944583.1

3. (5Z)-3-oxo-tetradec-5-enoyl-[acyl-carrier-protein] synthase, EC 2.3.1.179, 2.3.1.41
   3Z-dodec-3-enoyl-ACPs + Malonyl-acyl-carrierprotein- + H+ → 5Z-3-oxo-tetradec-5-enoyl-ACPs + Acyl carrier protein + CO2  (system)
   Genes: WP_032750010.1
   Evidence: PMID 11566998

4. (5Z)-3-oxo-tetradec-5-enoyl-[acyl-carrier-protein] reductase, EC 1.1.1.100
   5Z-3-oxo-tetradec-5-enoyl-ACPs + NADPH + H+ → 3R-5Z-3-hydroxy-tetradec-5-enoyl-ACPs + NADP+  (system)
   Genes: WP_042944583.1

5. (7Z)-3-oxo-hexadec-7-enoyl-[acp] synthase, EC 2.3.1.179, 2.3.1.41
   5Z-tetradec-5-enoyl-ACPs + Malonyl-acyl-carrierprotein- + H+ → 7Z-3-oxo-hexadec-7-enoyl-ACPs + Acyl carrier protein + CO2  (system)
   Genes: WP_032750010.1
   Evidence: PMID 11566998

6. (7Z)-3-oxo-hexadec-7-enoyl-[acp] reductase, EC 1.1.1.100
   7Z-3-oxo-hexadec-7-enoyl-ACPs + NADPH + H+ → 3R-7Z-3-hydroxy-hexadec-7-enoyl-ACPs + NADP+  (system)
   Genes: WP_042944583.1

7. (3R)-3-hydroxydodecanoyl dehydratase;(R)-3-hydroxydodecanoyl-[acp] dehydratase;(3R)-3-hydroxydodecanoyl-[acyl-carrier protein] dehydratase;(R)3-hydroxydodecanoyl-[acp]-[acyl-carrier protein]hydro-lyase (trans-dodeca-2-enoyl-[acyl-carrier-protein]-forming), EC 2.3.1.86, 2.3.1.85, 4.2.1.59
   D-3-Hydroxydodecanoyl-[acp] → (2E)-Dodecenoyl-[acp] + H2O  (system)
   Genes: fabZ